Biosynthesis of nucleotide sugars - Listeria monocytogenes EGD-e (serotype 1/2a)
KEGG pathway lmo01250
Organism: Listeria monocytogenes EGD-e (serotype 1/2a) (Prokaryotes > Bacteria > Bacilli > Listeria)
Derived from the reference map by orthology, which does not show that the pathway is active here.
Class: Pathway map

## UDP-MurNAc biosynthesis, Fru-6P => UDP-MurNAc (module M00995, complete in this genome)
(1) D-Fructose 6-phosphate => D-Glucosamine 6-phosphate. L-Glutamine + D-Fructose 6-phosphate <=> L-Glutamate + D-Glucosamine 6-phosphate (R00768, EC 2.6.1.16). Catalysed by glutamine---fructose-6-phosphate transaminase (isomerizing): lmo0727.
(2) D-Glucosamine 6-phosphate => alpha-D-Glucosamine 1-phosphate. alpha-D-Glucosamine 1-phosphate <=> D-Glucosamine 6-phosphate (R02060, EC 5.4.2.10). Catalysed by phosphoglucosamine mutase: glmM (lmo2118).
(3) alpha-D-Glucosamine 1-phosphate => N-Acetyl-alpha-D-glucosamine 1-phosphate. Acetyl-CoA + alpha-D-Glucosamine 1-phosphate <=> CoA + N-Acetyl-alpha-D-glucosamine 1-phosphate (R05332, EC 2.3.1.157). Catalysed by bifunctional UDP-N-acetylglucosamine pyrophosphorylase / glucosamine-1-phosphate N-acetyltransferase: glmU (lmo0198).
(4) N-Acetyl-alpha-D-glucosamine 1-phosphate => UDP-N-acetyl-alpha-D-glucosamine. UTP + N-Acetyl-alpha-D-glucosamine 1-phosphate <=> Diphosphate + UDP-N-acetyl-alpha-D-glucosamine (R00416, EC 2.7.7.23). Catalysed by bifunctional UDP-N-acetylglucosamine pyrophosphorylase / glucosamine-1-phosphate N-acetyltransferase: glmU.
(5) UDP-N-acetyl-alpha-D-glucosamine => UDP-N-acetyl-3-(1-carboxyvinyl)-D-glucosamine. Phosphoenolpyruvate + UDP-N-acetyl-alpha-D-glucosamine <=> UDP-N-acetyl-3-(1-carboxyvinyl)-D-glucosamine + Orthophosphate (R00660, EC 2.5.1.7). Catalysed by UDP-N-acetylglucosamine 1-carboxyvinyltransferase: murA (lmo2526), murZ (lmo2552).
(6) UDP-N-acetyl-3-(1-carboxyvinyl)-D-glucosamine => UDP-N-acetylmuramate. UDP-N-acetylmuramate + NAD+ <=> UDP-N-acetyl-3-(1-carboxyvinyl)-D-glucosamine + NADH + H+ (R03191, EC 1.3.1.98). Catalysed by UDP-N-acetylmuramate dehydrogenase: murB (lmo1420). Alternatively: UDP-N-acetylmuramate + NADP+ <=> UDP-N-acetyl-3-(1-carboxyvinyl)-D-glucosamine + NADPH + H+ (R03192, EC 1.3.1.98). Catalysed by UDP-N-acetylmuramate dehydrogenase: murB.

## dTDP-L-Rha biosynthesis, Glc-1P => dTDP-L-Rha (module M00793, complete in this genome)
(1) D-Glucose 1-phosphate => dTDP-glucose. dTTP + D-Glucose 1-phosphate <=> Diphosphate + dTDP-glucose (R02328, EC 2.7.7.24). Catalysed by glucose-1-phosphate thymidylyltransferase: lmo1081.
(2) dTDP-glucose => dTDP-4-oxo-6-deoxy-D-glucose. dTDP-glucose <=> dTDP-4-oxo-6-deoxy-D-glucose + H2O (R06513, EC 4.2.1.46). Catalysed by dTDP-glucose 4,6-dehydratase: lmo1083.
(3) dTDP-4-oxo-6-deoxy-D-glucose <=> dTDP-4-dehydro-beta-L-rhamnose (R06514, EC 5.1.3.13). Catalysed by dTDP-4-dehydrorhamnose 3,5-epimerase: lmo1082.
(4) dTDP-4-dehydro-beta-L-rhamnose => dTDP-L-rhamnose. dTDP-L-rhamnose + NADP+ <=> dTDP-4-dehydro-beta-L-rhamnose + NADPH + H+ (R02777, EC 1.1.1.133). Catalysed by dTDP-4-dehydrorhamnose reductase: lmo1084.

## UDP-Glc biosynthesis, Glc => UDP-Glc (module M00549, complete in this genome)
(1) alpha-D-Glucose => alpha-D-Glucose 6-phosphate. ATP + alpha-D-Glucose <=> ADP + alpha-D-Glucose 6-phosphate (R01786, EC 2.7.1.2). Catalysed by glucokinase: lmo1339.
(2) alpha-D-Glucose 6-phosphate => D-Glucose 1-phosphate. D-Glucose 1-phosphate <=> alpha-D-Glucose 6-phosphate (R00959, EC 5.4.2.2). Catalysed by phosphoglucomutase: lmo2475.
(3) D-Glucose 1-phosphate => UDP-glucose. UTP + D-Glucose 1-phosphate <=> Diphosphate + UDP-glucose (R00289, EC 2.7.7.9). Catalysed by UTP--glucose-1-phosphate uridylyltransferase: lmo1078.

## GDP-Man biosynthesis, Fru-6P => GDP-Man (module M01000, partly present)
(1) D-Fructose 6-phosphate <=> D-Mannose 6-phosphate. D-Mannose 6-phosphate <=> D-Fructose 6-phosphate (R00772, EC 5.3.1.8). Catalysed by mannose-6-phosphate isomerase: lmo2110.
(2) D-Mannose 6-phosphate <=> D-Mannose 1-phosphate (R01818, EC 5.4.2.8). Catalysed by phosphomannomutase: lmo0865.
(3) D-Mannose 1-phosphate => GDP-mannose. Reaction R00885. No gene is listed for this step.

## Further reactions
UDP-N-acetyl-alpha-D-glucosamine <=> UDP-N-acetyl-D-mannosamine (R00420, EC 5.1.3.14). Catalysed by UDP-N-acetylglucosamine 2-epimerase (non-hydrolysing): lmo2537.
UDP-glucose <=> UDP-alpha-D-galactose (R00291, EC 5.1.3.2). Catalysed by UDP-glucose 4-epimerase: galE (lmo2477).
alpha-D-Glucose 6-phosphate <=> D-Fructose 6-phosphate (R13199, EC 5.3.1.9). Catalysed by glucose-6-phosphate isomerase: pgi (lmo2367).
D-Fructose => D-Fructose 6-phosphate. ATP + D-Fructose <=> ADP + D-Fructose 6-phosphate (R00760, EC 2.7.1.4). Catalysed by fructokinase: lmo0813.

## Modules complete in this genome
UDP-Glc biosynthesis, Glc => UDP-Glc (M00549)
dTDP-L-Rha biosynthesis, Glc-1P => dTDP-L-Rha (M00793)
UDP-GlcNAc biosynthesis, prokaryotes, Fru-6P => UDP-GlcNAc (M00909)
UDP-MurNAc biosynthesis, Fru-6P => UDP-MurNAc (M00995)
